metebolic_model_Methylocystis_parvus (xinlia/BuildGEM): Tryptophan metabolism
Organism: an organism or community that the file does not name
4 reactions and 1 gene.
The model file names no subsystems; reactions are grouped by the subsystem or pathway that their identifiers have in BiGG, VMH, KEGG or MetaCyc, so a group may be only a fragment of its pathway.

1. 5-Hydroxykynurenamine decarboxy-lyase (rxn03360_c0), EC 4.1.1.28
   CO2 + 5-Hydroxykynurenamine <-> H+ + 5-Hydroxykynurenine  (cytosol)
   Genes: O5O_RS0123225

2. L-Tryptophan decarboxy-lyase (rxn00484_c0), EC 4.1.1.105, 4.1.1.28
   L-Tryptophan + H+ -> CO2 + Tryptamine  (cytosol)
   Genes: O5O_RS0123225

3. rxn02989 (rxn02989_c0)
   2-Amino-3-carboxymuconate semialdehyde -> H2O + Quinolinate  (cytosol)

4. 5-Hydroxy-L-tryptophan decarboxy-lyase (rxn01948_c0), EC 4.1.1.28
   H+ + 5-Hydroxy-L-tryptophan -> CO2 + Serotonin  (cytosol)
   Genes: O5O_RS0123225